# Fatty acid metabolism - Brachyspira hyodysenteriae JR80
KEGG pathway bhyj01212
Organism: Brachyspira hyodysenteriae JR80 (Prokaryotes > Bacteria > Spirochaetota > Brachyspira)
Projected from a reference pathway through KEGG orthologs, so not all of it need apply to this organism.
Only part of this genome's gene assignments is listed here.
Class: Pathway map

[Fatty acid biosynthesis, elongation (module M00083, complete in this genome)]
1) Acetyl-[acyl-carrier protein] + Malonyl-[acyl-carrier protein] => Acetoacetyl-[acp]. Acetyl-[acyl-carrier protein] + Malonyl-[acyl-carrier protein] <=> Acetoacetyl-[acp] + CO2 + Acyl-carrier protein (R04355, EC 2.3.1.179). Catalysed by 3-oxoacyl-[acyl-carrier-protein] synthase II: fabF (JR80WH_002441).
2) Acetoacetyl-[acp] => (3R)-3-Hydroxybutanoyl-[acyl-carrier protein]. Reaction R04533.
3) (3R)-3-Hydroxybutanoyl-[acyl-carrier protein] => But-2-enoyl-[acyl-carrier protein]. (3R)-3-Hydroxybutanoyl-[acyl-carrier protein] <=> But-2-enoyl-[acyl-carrier protein] + H2O (R04428, EC 4.2.1.59). Catalysed by 3-hydroxyacyl-[acyl-carrier-protein] dehydratase: fabZ (JR80WH_001974).
4) But-2-enoyl-[acyl-carrier protein] => Butyryl-[acp]. Butyryl-[acp] + NAD+ <=> But-2-enoyl-[acyl-carrier protein] + NADH + H+ (R04429, EC 1.3.1.9). Catalysed by enoyl-[acyl-carrier protein] reductase / trans-2-enoyl-CoA reductase (NAD+): fabV (JR80WH_001832).
5) Butyryl-[acp] + Malonyl-[acyl-carrier protein] => 3-Oxohexanoyl-[acp]. Butyryl-[acp] + Malonyl-[acyl-carrier protein] <=> 3-Oxohexanoyl-[acp] + CO2 + Acyl-carrier protein (R04952, EC 2.3.1.179). Catalysed by 3-oxoacyl-[acyl-carrier-protein] synthase II: fabF.
6) 3-Oxohexanoyl-[acp] => (3R)-3-Hydroxyhexanoyl-[acyl-carrier protein]. Reaction R04953.
7) (3R)-3-Hydroxyhexanoyl-[acyl-carrier protein] => trans-Hex-2-enoyl-[acp]. (3R)-3-Hydroxyhexanoyl-[acyl-carrier protein] <=> trans-Hex-2-enoyl-[acp] + H2O (R04954, EC 4.2.1.59). Catalysed by 3-hydroxyacyl-[acyl-carrier-protein] dehydratase: fabZ.
8) trans-Hex-2-enoyl-[acp] => Hexanoyl-[acp]. Hexanoyl-[acp] + NAD+ <=> trans-Hex-2-enoyl-[acp] + NADH + H+ (R04955, EC 1.3.1.9). Catalysed by enoyl-[acyl-carrier protein] reductase / trans-2-enoyl-CoA reductase (NAD+): fabV.
9) Hexanoyl-[acp] + Malonyl-[acyl-carrier protein] => 3-Oxooctanoyl-[acp]. Hexanoyl-[acp] + Malonyl-[acyl-carrier protein] <=> 3-Oxooctanoyl-[acp] + CO2 + Acyl-carrier protein (R04957, EC 2.3.1.179). Catalysed by 3-oxoacyl-[acyl-carrier-protein] synthase II: fabF.
10) 3-Oxooctanoyl-[acp] => (3R)-3-Hydroxyoctanoyl-[acyl-carrier protein]. Reaction R04536.
11) (3R)-3-Hydroxyoctanoyl-[acyl-carrier protein] => trans-Oct-2-enoyl-[acp]. (3R)-3-Hydroxyoctanoyl-[acyl-carrier protein] <=> trans-Oct-2-enoyl-[acp] + H2O (R04537, EC 4.2.1.59). Catalysed by 3-hydroxyacyl-[acyl-carrier-protein] dehydratase: fabZ.
12) trans-Oct-2-enoyl-[acp] => Octanoyl-[acp]. Octanoyl-[acp] + NAD+ <=> trans-Oct-2-enoyl-[acp] + NADH + H+ (R04958, EC 1.3.1.9). Catalysed by enoyl-[acyl-carrier protein] reductase / trans-2-enoyl-CoA reductase (NAD+): fabV.
13) Octanoyl-[acp] + Malonyl-[acyl-carrier protein] => 3-Oxodecanoyl-[acp]. Octanoyl-[acp] + Malonyl-[acyl-carrier protein] <=> 3-Oxodecanoyl-[acp] + CO2 + Acyl-carrier protein (R04960, EC 2.3.1.179). Catalysed by 3-oxoacyl-[acyl-carrier-protein] synthase II: fabF.
14) 3-Oxodecanoyl-[acp] => (3R)-3-Hydroxydecanoyl-[acyl-carrier protein]. Reaction R04534.
15) (3R)-3-Hydroxydecanoyl-[acyl-carrier protein] => trans-Dec-2-enoyl-[acp]. (3R)-3-Hydroxydecanoyl-[acyl-carrier protein] <=> trans-Dec-2-enoyl-[acp] + H2O (R04535, EC 4.2.1.59). Catalysed by 3-hydroxyacyl-[acyl-carrier-protein] dehydratase: fabZ.
16) trans-Dec-2-enoyl-[acp] => Decanoyl-[acp]. Decanoyl-[acp] + NAD+ <=> trans-Dec-2-enoyl-[acp] + NADH + H+ (R04961, EC 1.3.1.9). Catalysed by enoyl-[acyl-carrier protein] reductase / trans-2-enoyl-CoA reductase (NAD+): fabV.
17) Decanoyl-[acp] + Malonyl-[acyl-carrier protein] => 3-Oxododecanoyl-[acp]. Decanoyl-[acp] + Malonyl-[acyl-carrier protein] <=> 3-Oxododecanoyl-[acp] + CO2 + Acyl-carrier protein (R04963, EC 2.3.1.179). Catalysed by 3-oxoacyl-[acyl-carrier-protein] synthase II: fabF.
18) 3-Oxododecanoyl-[acp] => (3R)-3-Hydroxydodecanoyl-[acyl-carrier protein]. Reaction R04964.
19) (3R)-3-Hydroxydodecanoyl-[acyl-carrier protein] => trans-Dodec-2-enoyl-[acp]. (3R)-3-Hydroxydodecanoyl-[acyl-carrier protein] <=> trans-Dodec-2-enoyl-[acp] + H2O (R04965, EC 4.2.1.59). Catalysed by 3-hydroxyacyl-[acyl-carrier-protein] dehydratase: fabZ.
20) trans-Dodec-2-enoyl-[acp] => Dodecanoyl-[acyl-carrier protein]. Dodecanoyl-[acyl-carrier protein] + NAD+ <=> trans-Dodec-2-enoyl-[acp] + NADH + H+ (R04724, EC 1.3.1.9). Catalysed by enoyl-[acyl-carrier protein] reductase / trans-2-enoyl-CoA reductase (NAD+): fabV.
21) Dodecanoyl-[acyl-carrier protein] + Malonyl-[acyl-carrier protein] => 3-Oxotetradecanoyl-[acp]. Dodecanoyl-[acyl-carrier protein] + Malonyl-[acyl-carrier protein] <=> 3-Oxotetradecanoyl-[acp] + CO2 + Acyl-carrier protein (R04726, EC 2.3.1.179). Catalysed by 3-oxoacyl-[acyl-carrier-protein] synthase II: fabF.
22) 3-Oxotetradecanoyl-[acp] => (3R)-3-Hydroxytetradecanoyl-[acyl-carrier protein]. Reaction R04566.
23) (3R)-3-Hydroxytetradecanoyl-[acyl-carrier protein] => trans-Tetradec-2-enoyl-[acp]. (3R)-3-Hydroxytetradecanoyl-[acyl-carrier protein] <=> trans-Tetradec-2-enoyl-[acp] + H2O (R04568, EC 4.2.1.59). Catalysed by 3-hydroxyacyl-[acyl-carrier-protein] dehydratase: fabZ.
24) trans-Tetradec-2-enoyl-[acp] => Tetradecanoyl-[acp]. Tetradecanoyl-[acp] + NAD+ <=> trans-Tetradec-2-enoyl-[acp] + NADH + H+ (R04966, EC 1.3.1.9). Catalysed by enoyl-[acyl-carrier protein] reductase / trans-2-enoyl-CoA reductase (NAD+): fabV.
25) Tetradecanoyl-[acp] + Malonyl-[acyl-carrier protein] => 3-Oxohexadecanoyl-[acp]. Tetradecanoyl-[acp] + Malonyl-[acyl-carrier protein] <=> 3-Oxohexadecanoyl-[acp] + CO2 + Acyl-carrier protein (R04968, EC 2.3.1.179). Catalysed by 3-oxoacyl-[acyl-carrier-protein] synthase II: fabF.
26) 3-Oxohexadecanoyl-[acp] => (3R)-3-Hydroxypalmitoyl-[acyl-carrier protein]. Reaction R04543.
27) (3R)-3-Hydroxypalmitoyl-[acyl-carrier protein] => trans-Hexadec-2-enoyl-[acp]. (3R)-3-Hydroxypalmitoyl-[acyl-carrier protein] <=> trans-Hexadec-2-enoyl-[acp] + H2O (R04544, EC 4.2.1.59). Catalysed by 3-hydroxyacyl-[acyl-carrier-protein] dehydratase: fabZ.
28) trans-Hexadec-2-enoyl-[acp] => Hexadecanoyl-[acp]. Hexadecanoyl-[acp] + NAD+ <=> trans-Hexadec-2-enoyl-[acp] + NADH + H+ (R04969, EC 1.3.1.9). Catalysed by enoyl-[acyl-carrier protein] reductase / trans-2-enoyl-CoA reductase (NAD+): fabV.

[Further reactions]
* Hexadecanoyl-[acp] => 3-Oxostearoyl-[acp]. Hexadecanoyl-[acp] + Malonyl-[acyl-carrier protein] <=> 3-Oxostearoyl-[acp] + Acyl-carrier protein + CO2 (R07762, EC 2.3.1.179). Catalysed by 3-oxoacyl-[acyl-carrier-protein] synthase II: fabF.
* (3R)-3-Hydroxyoctadecanoyl-[acyl-carrier protein] => (2E)-Octadecenoyl-[acp]. (3R)-3-Hydroxyoctadecanoyl-[acyl-carrier protein] <=> (2E)-Octadecenoyl-[acp] + H2O (R07764, EC 2.3.1.-, 4.2.1.-). Catalysed by 3-hydroxyacyl-[acyl-carrier-protein] dehydratase: fabZ.

[Modules complete in this genome]
* Fatty acid biosynthesis, elongation (M00083)
